Pathway: Biosynthesis of secondary metabolites - Tunturiibacter psychrotolerans (part 2 of 2)
KEGG pathway tpsc01110
Organism: Tunturiibacter psychrotolerans (Prokaryotes > Bacteria > Acidobacteriota > Tunturiibacter)
Genes are placed on KEGG's reference pathway by orthology. The organism may not use every step.
Only part of this genome's gene assignments is listed here.

[Further reactions]
- 3-Methyl-2-oxobutanoic acid <=> 2-Dehydropantoate. 5,10-Methylenetetrahydrofolate + 3-Methyl-2-oxobutanoic acid + H2O <=> Tetrahydrofolate + 2-Dehydropantoate (R01226, EC 2.1.2.11). Catalysed by 3-methyl-2-oxobutanoate hydroxymethyltransferase: panB (RBB77_03050).
- (R)-Pantoate + beta-Alanine <=> Pantothenate. ATP + (R)-Pantoate + beta-Alanine <=> AMP + Diphosphate + Pantothenate (R02473, EC 6.3.2.1). Catalysed by pantoate--beta-alanine ligase: panC (RBB77_03045).
- Prephenate <=> Phenylpyruvate. Prephenate <=> Phenylpyruvate + H2O + CO2 (R01373, EC 4.2.1.51). Catalysed by prephenate dehydratase: pheA (RBB77_19955).
- L-Arogenate <=> L-Phenylalanine. L-Arogenate <=> L-Phenylalanine + H2O + CO2 (R00691, EC 4.2.1.51). Catalysed by prephenate dehydratase: pheA.
- O-Acetyl-L-serine + Hydrogen sulfide <=> L-Cysteine. O-Acetyl-L-serine + Hydrogen sulfide <=> L-Cysteine + Acetate (R00897, EC 2.5.1.47). Catalysed by cysteine synthase: RBB77_09500.
- L-Histidine => Hercynine. L-Histidine + 3 S-Adenosyl-L-methionine + H+ <=> Hercynine + 3 S-Adenosyl-L-homocysteine (R01169, EC 2.1.1.44). Catalysed by L-histidine Nalpha-methyltransferase: egtD (RBB77_20375).
- Acyl-carrier protein + Malonyl-CoA <=> Malonyl-[acyl-carrier protein]. Malonyl-CoA + Acyl-carrier protein <=> CoA + Malonyl-[acyl-carrier protein] (R01626, EC 2.3.1.39). Catalysed by [acyl-carrier-protein] S-malonyltransferase: fabD (RBB77_05040).
- Acetyl-CoA <=> Malonyl-CoA. ATP + Acetyl-CoA + HCO3- <=> ADP + Orthophosphate + Malonyl-CoA (R00742, EC 6.4.1.2). Catalysed by acetyl-CoA carboxylase carboxyl transferase subunit beta: accD (RBB77_02400); acetyl-CoA carboxylase biotin carboxyl carrier protein: accB (RBB77_12430).
- Acetate <=> Acetyl-CoA. ATP + Acetate + CoA <=> AMP + Diphosphate + Acetyl-CoA (R00235, EC 6.2.1.1). Catalysed by acetyl-CoA synthetase: acs (RBB77_17325).
- cis-beta-D-Glucosyl-2-hydroxycinnamate <=> cis-2-Hydroxycinnamate. cis-beta-D-Glucosyl-2-hydroxycinnamate + H2O <=> cis-2-Hydroxycinnamate + D-Glucose (R04998, EC 3.2.1.21). Catalysed by beta-glucosidase: bglX (RBB77_13170), RBB77_14200.
- Malonyl-CoA <=> Dodecanoyl-[acyl-carrier protein]. Malonyl-CoA + Acetyl-CoA <=> Dodecanoyl-[acyl-carrier protein] (R11671). Catalysed by 3-oxoacyl-[acyl-carrier protein] reductase: RBB77_02765; [acyl-carrier-protein] S-malonyltransferase: fabD.
- Pyruvate <=> Phosphoenolpyruvate. ATP + Pyruvate <=> ADP + Phosphoenolpyruvate (R00200, EC 2.7.1.40). Catalysed by pyruvate kinase: pyk (RBB77_19070).
- Pyruvate <=> Acetyl-CoA. Pyruvate + CoA + NAD+ <=> Acetyl-CoA + CO2 + NADH + H+ (R00209, EC 1.2.1.104). Catalysed by pyruvate dehydrogenase E1 component subunit alpha: RBB77_11295; pyruvate dehydrogenase E1 component: aceE (RBB77_11300); dihydrolipoyl dehydrogenase: lpdA.
- Sinapyl alcohol <=> Syringyl lignin (R03919, EC 1.11.1.21). Catalysed by catalase-peroxidase: katG (RBB77_17720).
- Dopamine <=> 3,4-Dihydroxyphenylacetaldehyde. Dopamine + H2O + Oxygen <=> 3,4-Dihydroxyphenylacetaldehyde + Ammonia + Hydrogen peroxide (R04300, EC 1.4.3.4). Catalysed by monoamine oxidase: RBB77_18610.
- Coniferyl alcohol <=> Guaiacyl lignin (R02596, EC 1.11.1.21). Catalysed by catalase-peroxidase: katG.
- 4-Coumaryl alcohol <=> p-Hydroxyphenyl lignin (R04007, EC 1.11.1.21). Catalysed by catalase-peroxidase: katG.
- Dimethylallyl diphosphate <=> tRNA containing 6-isopentenyladenosine. Dimethylallyl diphosphate + tRNA adenine <=> Diphosphate + tRNA containing 6-isopentenyladenosine (R01122, EC 2.5.1.75). Catalysed by tRNA dimethylallyltransferase: miaA (RBB77_04715).
- 3-[(1-Carboxyvinyl)oxy]benzoate <=> 6-Amino-6-deoxyfutalosine. S-Adenosyl-L-methionine + 3-[(1-Carboxyvinyl)oxy]benzoate + H2O <=> 6-Amino-6-deoxyfutalosine + L-Methionine + HCO3- (R10667, EC 2.5.1.120). Catalysed by aminodeoxyfutalosine synthase: mqnE (RBB77_10610).
- 6-Amino-6-deoxyfutalosine <=> Futalosine. 6-Amino-6-deoxyfutalosine + H2O <=> Futalosine + Ammonia (R10695, EC 3.5.4.40). Catalysed by aminodeoxyfutalosine deaminase: add (RBB77_00050).
- 2-Oxoglutarate <=> Succinyl-CoA. 2-Oxoglutarate + CoA + NAD+ <=> Succinyl-CoA + CO2 + NADH + H+ (R08549, EC 1.2.1.105). Catalysed by dihydrolipoyl dehydrogenase: lpdA.
- L-Glutamate <=> N-Acetyl-L-glutamate. Acetyl-CoA + L-Glutamate <=> CoA + N-Acetyl-L-glutamate (R00259, EC 2.3.1.1). Catalysed by glutamate N-acetyltransferase / amino-acid N-acetyltransferase: argJ (RBB77_11305).
- N-Acetyl-L-glutamate <=> N-Acetyl-L-glutamate 5-phosphate. ATP + N-Acetyl-L-glutamate <=> ADP + N-Acetyl-L-glutamate 5-phosphate (R02649, EC 2.7.2.8). Catalysed by acetylglutamate kinase: argB (RBB77_12365).
- Uroporphyrinogen I <=> Coproporphyrinogen I. Uroporphyrinogen I <=> Coproporphyrinogen I + 4 CO2 (R04972, EC 4.1.1.37). Catalysed by uroporphyrinogen decarboxylase: hemE.
- Coproporphyrinogen III <=> Coproporphyrin III. Coproporphyrinogen III + 3 Oxygen <=> Coproporphyrin III + 3 Hydrogen peroxide (R04178, EC 1.3.3.15). Catalysed by protoporphyrinogen/coproporphyrinogen III oxidase: hemG.
- Heme <=> Heme O. Heme + H2O + trans,trans-Farnesyl diphosphate <=> Heme O + Diphosphate (R07411, EC 2.5.1.141). Catalysed by heme o synthase: cyoE (RBB77_16355).
- 3-Phospho-D-glycerate <=> 3-Phosphonooxypyruvate. 3-Phospho-D-glycerate + NAD+ <=> 3-Phosphonooxypyruvate + NADH + H+ (R01513, EC 1.1.1.95). Catalysed by D-3-phosphoglycerate dehydrogenase / 2-oxoglutarate reductase: serA (RBB77_04790).
- L-Cystathionine <=> L-Cysteine. L-Cystathionine + H2O <=> L-Cysteine + Ammonia + 2-Oxobutanoate (R01001, EC 4.4.1.1). Catalysed by cystathionine gamma-lyase / homocysteine desulfhydrase: RBB77_09505.
- 2-(2'-Methylthio)ethylmalic acid <=> 3-(2'-Methylthio)ethylmalic acid (R08620, EC 4.2.1.170). Catalysed by 3-isopropylmalate/(R)-2-methylmalate dehydratase large subunit: leuC.
- 2-Phospho-D-glycerate <=> Phosphoenolpyruvate. 2-Phospho-D-glycerate <=> Phosphoenolpyruvate + H2O (R00658, EC 4.2.1.11). Catalysed by enolase 1/2/3: eno (RBB77_11920).
- 2-Phospho-D-glycerate <=> 3-Phospho-D-glycerate (R01518, EC 5.4.2.12). Catalysed by 2,3-bisphosphoglycerate-independent phosphoglycerate mutase: gpmI (RBB77_11945).
- Ammonia <=> L-Glutamine. L-Glutamine + H2O <=> L-Glutamate + Ammonia (R00256, EC 3.5.1.2, 6.3.5.5). Catalysed by carbamoyl-phosphate synthase large subunit: carB; carbamoyl-phosphate synthase small subunit: carA; phosphoribosylformylglycinamidine synthase subunit PurQ / glutaminase: purQ (RBB77_11230).
- L-Proline <=> (S)-1-Pyrroline-5-carboxylate. L-Proline + NAD+ <=> (S)-1-Pyrroline-5-carboxylate + NADH + H+ (R01248, EC 1.5.1.2). Catalysed by pyrroline-5-carboxylate reductase: proC (RBB77_09985).
- L-Proline <=> (S)-1-Pyrroline-5-carboxylate. L-Proline + NADP+ <=> (S)-1-Pyrroline-5-carboxylate + NADPH + H+ (R01251, EC 1.5.1.2). Catalysed by pyrroline-5-carboxylate reductase: proC.
- ATP + Glycerol <=> ADP + sn-Glycerol 3-phosphate (R00847, EC 2.7.1.30). Catalysed by glycerol kinase: glpK (RBB77_10290).
- CDP-diacylglycerol <=> Phosphatidylserine. CDP-diacylglycerol + L-Serine <=> CMP + Phosphatidylserine (R01800, EC 2.7.8.8). Catalysed by CDP-diacylglycerol---serine O-phosphatidyltransferase: pssA (RBB77_19555).
- Phosphatidate <=> 1-Acyl-sn-glycerol 3-phosphate. Phosphatidate + CoA <=> 1-Acyl-sn-glycerol 3-phosphate + Acyl-CoA (R02241, EC 2.3.1.51). Catalysed by 1-acyl-sn-glycerol-3-phosphate acyltransferase: RBB77_02855.
- Phosphatidylcholine <=> 1,2-Diacyl-sn-glycerol. Phosphatidylcholine + H2O <=> 1,2-Diacyl-sn-glycerol + Choline phosphate (R01312, EC 3.1.4.3). Catalysed by phospholipase C: RBB77_12230.
- Phosphatidylethanolamine <=> 1,2-Diacyl-sn-glycerol. Phosphatidylethanolamine + H2O <=> 1,2-Diacyl-sn-glycerol + Ethanolamine phosphate (R02052, EC 3.1.4.3). Catalysed by phospholipase C: RBB77_12230.
- ADP <=> ATP. ATP + NDP <=> ADP + Nucleoside triphosphate (R00331, EC 2.7.4.6). Catalysed by nucleoside-diphosphate kinase: ndk (RBB77_06965).
- N-Acetyl-L-glutamate 5-semialdehyde <=> N-Acetyl-L-glutamate 5-phosphate. N-Acetyl-L-glutamate 5-semialdehyde + Orthophosphate + NADP+ <=> N-Acetyl-L-glutamate 5-phosphate + NADPH + H+ (R03443, EC 1.2.1.38). Catalysed by N-acetyl-gamma-glutamyl-phosphate reductase: argC (RBB77_12370).
- sn-Glycerol 3-phosphate <=> 1-Acyl-sn-glycerol 3-phosphate. Acyl phosphate + sn-Glycerol 3-phosphate <=> 1-Acyl-sn-glycerol 3-phosphate + Orthophosphate (R12241, EC 2.3.1.275). Catalysed by acyl phosphate:glycerol-3-phosphate acyltransferase: plsY (RBB77_17570).
- D-Ribulose 5-phosphate <=> D-Xylulose 5-phosphate (R01529, EC 5.1.3.1). Catalysed by ribulose-phosphate 3-epimerase: rpe (RBB77_22855).
- 2-Polyprenyl-6-methoxy-1,4-benzoquinone <=> 2-Polyprenyl-3-methyl-6-methoxy-1,4-benzoquinone. 2-Polyprenyl-6-methoxy-1,4-benzoquinone + S-Adenosyl-L-methionine <=> 2-Polyprenyl-3-methyl-6-methoxy-1,4-benzoquinone + S-Adenosyl-L-homocysteine (R08774). Catalysed by demethylmenaquinone methyltransferase / 2-methoxy-6-polyprenyl-1,4-benzoquinol methylase: ubiE.
- D-Glyceraldehyde 3-phosphate <=> Glycerone phosphate (R01015, EC 5.3.1.1). Catalysed by triosephosphate isomerase (TIM): tpiA (RBB77_10665).
- D-Glyceraldehyde 3-phosphate <=> 3-Phospho-D-glyceroyl phosphate. D-Glyceraldehyde 3-phosphate + Orthophosphate + NAD+ <=> 3-Phospho-D-glyceroyl phosphate + NADH + H+ (R01061, EC 1.2.1.12). Catalysed by glyceraldehyde 3-phosphate dehydrogenase (phosphorylating): gap (RBB77_10695).
- D-Glyceraldehyde 3-phosphate + D-Fructose 6-phosphate <=> D-Erythrose 4-phosphate + D-Xylulose 5-phosphate. D-Fructose 6-phosphate + D-Glyceraldehyde 3-phosphate <=> D-Erythrose 4-phosphate + D-Xylulose 5-phosphate (R01067, EC 2.2.1.1). Catalysed by transketolase: tkt (RBB77_23040).
- D-Glyceraldehyde 3-phosphate + Sedoheptulose 7-phosphate <=> D-Xylulose 5-phosphate + D-Ribose 5-phosphate. Sedoheptulose 7-phosphate + D-Glyceraldehyde 3-phosphate <=> D-Ribose 5-phosphate + D-Xylulose 5-phosphate (R01641, EC 2.2.1.1). Catalysed by transketolase: tkt.
- D-Ribose 5-phosphate <=> D-Ribulose 5-phosphate (R01056, EC 5.3.1.6). Catalysed by ribose 5-phosphate isomerase A: rpiA (RBB77_07530).
- D-Fructose 6-phosphate <=> D-Fructose 1,6-bisphosphate. D-Fructose 1,6-bisphosphate + H2O <=> D-Fructose 6-phosphate + Orthophosphate (R00762, EC 3.1.3.11). Catalysed by fructose-1,6-bisphosphatase I: fbp (RBB77_08585).
- 2-Oxoadipate <=> Glutaryl-CoA. 2-Oxoadipate + CoA + NAD+ <=> Glutaryl-CoA + CO2 + NADH + H+ (R01933, EC 1.2.1.-). Catalysed by dihydrolipoyl dehydrogenase: lpdA.
- Indole <=> L-Tryptophan. L-Serine + Indole <=> L-Tryptophan + H2O (R00674, EC 4.2.1.20). Catalysed by tryptophan synthase alpha chain: trpA; tryptophan synthase beta chain: trpB.
- Agmatine <=> N-Carbamoylputrescine. Agmatine + H2O <=> N-Carbamoylputrescine + Ammonia (R01416, EC 3.5.3.12). Catalysed by agmatine deiminase: RBB77_16830.
- Isocitrate <=> 2-Oxoglutarate. Isocitrate + NAD+ <=> 2-Oxoglutarate + CO2 + NADH + H+ (R00709, EC 1.1.1.41). Catalysed by isocitrate dehydrogenase (NAD+): RBB77_07595.
- Isocitrate <=> Oxalosuccinate. Isocitrate + NADP+ <=> Oxalosuccinate + NADPH + H+ (R01899, EC 1.1.1.42). Catalysed by isocitrate dehydrogenase: RBB77_16785.
- Oxalosuccinate <=> 2-Oxoglutarate. Oxalosuccinate <=> 2-Oxoglutarate + CO2 (R00268, EC 1.1.1.42). Catalysed by isocitrate dehydrogenase: RBB77_16785.
- (S)-Malate <=> Fumarate. (S)-Malate <=> Fumarate + H2O (R01082, EC 4.2.1.2). Catalysed by fumarate hydratase, class II: fumC (RBB77_00410), fumC (RBB77_12625).
- D-Glucose 1-phosphate <=> alpha-D-Glucose 6-phosphate (R00959, EC 5.4.2.2). Catalysed by phosphoglucomutase: pgm (RBB77_15625).
- alpha-D-Glucose 6-phosphate <=> beta-D-Glucose 6-phosphate (R02739, EC 5.3.1.9). Catalysed by glucose-6-phosphate isomerase: pgi (RBB77_18965).
- beta-D-Glucose 6-phosphate <=> D-Glucono-1,5-lactone 6-phosphate. beta-D-Glucose 6-phosphate + NADP+ <=> D-Glucono-1,5-lactone 6-phosphate + NADPH + H+ (R02736, EC 1.1.1.363, 1.1.1.49). Catalysed by glucose-6-phosphate 1-dehydrogenase: zwf (RBB77_18955), zwf (RBB77_23020).
- D-Glucono-1,5-lactone 6-phosphate <=> 6-Phospho-D-gluconate. D-Glucono-1,5-lactone 6-phosphate + H2O <=> 6-Phospho-D-gluconate (R02035, EC 3.1.1.31). Catalysed by 6-phosphogluconolactonase: pgl (RBB77_23015).
- 6-Phospho-D-gluconate <=> D-Ribulose 5-phosphate. 6-Phospho-D-gluconate + NADP+ <=> D-Ribulose 5-phosphate + CO2 + NADPH + H+ (R01528, EC 1.1.1.44). Catalysed by 6-phosphogluconate dehydrogenase: gnd (RBB77_18600), gnd (RBB77_18960), gnd (RBB77_23025).
- 6-Phospho-D-gluconate <=> D-Ribulose 5-phosphate. 6-Phospho-D-gluconate + NAD+ <=> D-Ribulose 5-phosphate + CO2 + NADH + H+ (R10221, EC 1.1.1.343). Catalysed by 6-phosphogluconate dehydrogenase: gnd.
- beta-D-Glucose 6-phosphate <=> D-Glucono-1,5-lactone 6-phosphate. beta-D-Glucose 6-phosphate + NAD+ <=> D-Glucono-1,5-lactone 6-phosphate + NADH + H+ (R10907, EC 1.1.1.363). Catalysed by glucose-6-phosphate 1-dehydrogenase: zwf.
- alpha-D-Glucose 6-phosphate <=> beta-D-Fructose 6-phosphate (R02740, EC 5.3.1.9). Catalysed by glucose-6-phosphate isomerase: pgi.
- alpha-D-Glucose 6-phosphate <=> D-Fructose 6-phosphate (R13199, EC 5.3.1.9). Catalysed by glucose-6-phosphate isomerase: pgi.
- D-Glucose 1-phosphate <=> D-Glucose 6-phosphate (R08639, EC 5.4.2.2). Catalysed by phosphoglucomutase: pgm.
- D-Glucose 6-phosphate <=> D-Glucose. ATP + D-Glucose <=> ADP + D-Glucose 6-phosphate (R00299, EC 2.7.1.2). Catalysed by glucokinase: glk (RBB77_23010).
- D-Glucose 6-phosphate <=> D-Fructose 6-phosphate (R00771, EC 5.3.1.9). Catalysed by glucose-6-phosphate isomerase: pgi.
- Starch <=> D-Glucose 1-phosphate. Starch + Orthophosphate <=> Amylose + D-Glucose 1-phosphate (R02111, EC 2.4.1.1). Catalysed by glycogen phosphorylase: glgP (RBB77_00180); 4-alpha-glucanotransferase: malQ (RBB77_14860).
- Starch <=> Maltose + Dextrin. Starch <=> Dextrin + Maltose (R02112, EC 3.2.1.1). Catalysed by alpha-amylase: RBB77_11235.
- Maltodextrin <=> Maltose. Maltodextrin + H2O <=> Maltose (R11262, EC 3.2.1.1). Catalysed by alpha-amylase: RBB77_11235.
- Succinate <=> Succinyl-CoA. ATP + Succinate + CoA <=> ADP + Orthophosphate + Succinyl-CoA (R00405, EC 6.2.1.5). Catalysed by succinyl-CoA synthetase alpha subunit: sucD (RBB77_20390); succinyl-CoA synthetase beta subunit: sucC (RBB77_20395).
- Aminofructose 6-phosphate <=> Iminoerythrose 4-phosphate. Aminofructose 6-phosphate + D-Ribose 5-phosphate <=> Iminoerythrose 4-phosphate + Sedoheptulose 7-phosphate (R06590, EC 2.2.1.1). Catalysed by transketolase: tkt.
- IMP <=> 1-(5'-Phosphoribosyl)-5-formamido-4-imidazolecarboxamide. IMP + H2O <=> 1-(5'-Phosphoribosyl)-5-formamido-4-imidazolecarboxamide (R01127, EC 3.5.4.10). Catalysed by phosphoribosylaminoimidazolecarboxamide formyltransferase / IMP cyclohydrolase: purH (RBB77_15710).
- IMP <=> Xanthosine 5'-phosphate. IMP + NAD+ + H2O <=> Xanthosine 5'-phosphate + NADH + H+ (R01130, EC 1.1.1.205). Catalysed by IMP dehydrogenase: guaB (RBB77_08130).
- Xanthosine 5'-phosphate <=> Xanthine. Xanthosine 5'-phosphate + Diphosphate <=> Xanthine + 5-Phospho-alpha-D-ribose 1-diphosphate (R02142, EC 2.4.2.8). Catalysed by hypoxanthine phosphoribosyltransferase: hpt (RBB77_12170).
- L-Asparagine <=> L-Aspartate. ATP + L-Aspartate + L-Glutamine + H2O <=> AMP + Diphosphate + L-Asparagine + L-Glutamate (R00578, EC 6.3.5.4). Catalysed by asparagine synthase (glutamine-hydrolysing): asnB (RBB77_18780).
- N-Acetylornithine <=> L-Ornithine. N-Acetylornithine + H2O <=> Acetate + L-Ornithine (R00669, EC 3.5.1.16). Catalysed by acetylornithine deacetylase: argE (RBB77_06875).
- Ethanol <=> Acetaldehyde. Ethanol + NADP+ <=> Acetaldehyde + NADPH + H+ (R00746, EC 1.1.1.2). Catalysed by alcohol dehydrogenase (NADP+): RBB77_19715.
- 5-Phosphoribosylamine <=> 5-Phospho-alpha-D-ribose 1-diphosphate. 5-Phosphoribosylamine + Diphosphate + L-Glutamate <=> L-Glutamine + 5-Phospho-alpha-D-ribose 1-diphosphate + H2O (R01072, EC 2.4.2.14). Catalysed by amidophosphoribosyltransferase: purF (RBB77_00710).
- beta-D-Glucose <=> beta-D-Glucose 6-phosphate. ATP + beta-D-Glucose <=> ADP + beta-D-Glucose 6-phosphate (R01600, EC 2.7.1.2). Catalysed by glucokinase: glk.
- Apo-[acyl-carrier protein] <=> Acyl-carrier protein. CoA + Apo-[acyl-carrier protein] <=> Adenosine 3',5'-bisphosphate + Acyl-carrier protein (R01625, EC 2.7.8.7). Catalysed by holo-[acyl-carrier protein] synthase: acpS (RBB77_22180).
- alpha-D-Glucose <=> alpha-D-Glucose 6-phosphate. ATP + alpha-D-Glucose <=> ADP + alpha-D-Glucose 6-phosphate (R01786, EC 2.7.1.2). Catalysed by glucokinase: glk.
- Bilirubin beta-diglucuronide <=> D-Urobilinogen. Bilirubin beta-diglucuronide + 2 H2O + 3 Reduced acceptor <=> D-Urobilinogen + 2 D-Glucuronate + 3 Acceptor (R04979, EC 3.2.1.31). Catalysed by beta-glucuronidase: RBB77_13180, RBB77_21645.
- Prunasin <=> Mandelonitrile. Prunasin + H2O <=> Mandelonitrile + D-Glucose (R02558, EC 3.2.1.21). Catalysed by beta-glucosidase: bglX, RBB77_14200.
- Prunasin <=> Amygdalin. Prunasin + D-Glucose <=> Amygdalin + H2O (R02985, EC 3.2.1.21). Catalysed by beta-glucosidase: bglX, RBB77_14200.
- (S)-3-Hydroxybutanoyl-CoA <=> Crotonoyl-CoA. (S)-3-Hydroxybutanoyl-CoA <=> Crotonoyl-CoA + H2O (R03026, EC 4.2.1.150). Catalysed by short-chain-enoyl-CoA hydratase: RBB77_07125.
- 5-Phosphoribosylamine <=> 5'-Phosphoribosylglycinamide. ATP + 5-Phosphoribosylamine + Glycine <=> ADP + Orthophosphate + 5'-Phosphoribosylglycinamide (R04144, EC 6.3.4.13). Catalysed by phosphoribosylamine---glycine ligase: purD (RBB77_00740).
- 5'-Phosphoribosylglycinamide <=> 5'-Phosphoribosyl-N-formylglycinamide. 10-Formyltetrahydrofolate + 5'-Phosphoribosylglycinamide <=> Tetrahydrofolate + 5'-Phosphoribosyl-N-formylglycinamide (R04325, EC 2.1.2.2). Catalysed by phosphoribosylglycinamide formyltransferase 1: purN (RBB77_04950).
- 5'-Phosphoribosyl-N-formylglycinamide <=> 2-(Formamido)-N1-(5'-phosphoribosyl)acetamidine. ATP + 5'-Phosphoribosyl-N-formylglycinamide + L-Glutamine + H2O <=> ADP + Orthophosphate + 2-(Formamido)-N1-(5'-phosphoribosyl)acetamidine + L-Glutamate (R04463, EC 6.3.5.3). Catalysed by phosphoribosylformylglycinamidine synthase subunit PurS: purS (RBB77_06090); phosphoribosylformylglycinamidine synthase subunit PurQ / glutaminase: purQ; phosphoribosylformylglycinamidine synthase subunit PurL: purL (RBB77_00705).
- 2-(Formamido)-N1-(5'-phosphoribosyl)acetamidine <=> Aminoimidazole ribotide. ATP + 2-(Formamido)-N1-(5'-phosphoribosyl)acetamidine <=> ADP + Orthophosphate + Aminoimidazole ribotide (R04208, EC 6.3.3.1). Catalysed by phosphoribosylformylglycinamidine cyclo-ligase: purM (RBB77_04960).
- Aminoimidazole ribotide <=> 5-Carboxyamino-1-(5-phospho-D-ribosyl)imidazole. ATP + Aminoimidazole ribotide + HCO3- <=> ADP + Orthophosphate + 5-Carboxyamino-1-(5-phospho-D-ribosyl)imidazole (R07404, EC 6.3.4.18). Catalysed by 5-(carboxyamino)imidazole ribonucleotide synthase: purK (RBB77_02620).
- 5-Carboxyamino-1-(5-phospho-D-ribosyl)imidazole <=> 1-(5-Phospho-D-ribosyl)-5-amino-4-imidazolecarboxylate (R07405, EC 5.4.99.18). Catalysed by 5-(carboxyamino)imidazole ribonucleotide mutase: purE (RBB77_02615).
- 1-(5'-Phosphoribosyl)-5-amino-4-(N-succinocarboxamide)-imidazole <=> 1-(5'-Phosphoribosyl)-5-amino-4-imidazolecarboxamide. 1-(5'-Phosphoribosyl)-5-amino-4-(N-succinocarboxamide)-imidazole <=> Fumarate + 1-(5'-Phosphoribosyl)-5-amino-4-imidazolecarboxamide (R04559, EC 4.3.2.2). Catalysed by adenylosuccinate lyase: purB (RBB77_16860).
- 1-(5'-Phosphoribosyl)-5-amino-4-imidazolecarboxamide <=> 1-(5'-Phosphoribosyl)-5-formamido-4-imidazolecarboxamide. 10-Formyltetrahydrofolate + 1-(5'-Phosphoribosyl)-5-amino-4-imidazolecarboxamide <=> Tetrahydrofolate + 1-(5'-Phosphoribosyl)-5-formamido-4-imidazolecarboxamide (R04560, EC 2.1.2.3). Catalysed by phosphoribosylaminoimidazolecarboxamide formyltransferase / IMP cyclohydrolase: purH.
- 2-Octaprenyl-6-methoxy-1,4-benzoquinone <=> 2-Octaprenyl-3-methyl-6-methoxy-1,4-benzoquinone. 2-Octaprenyl-6-methoxy-1,4-benzoquinone + S-Adenosyl-L-methionine <=> 2-Octaprenyl-3-methyl-6-methoxy-1,4-benzoquinone + S-Adenosyl-L-homocysteine (R04990). Catalysed by demethylmenaquinone methyltransferase / 2-methoxy-6-polyprenyl-1,4-benzoquinol methylase: ubiE.
- Diplopterol <=> Squalene. Squalene + H2O <=> Diplopterol (R07323, EC 4.2.1.129). Catalysed by squalene-hopene/tetraprenyl-beta-curcumene cyclase: shc (RBB77_13660).
- UDP-glucose <=> D-Glucose 1-phosphate. UTP + D-Glucose 1-phosphate <=> Diphosphate + UDP-glucose (R00289, EC 2.7.7.9). Catalysed by UTP--glucose-1-phosphate uridylyltransferase: galU (RBB77_00580).
- D-Fructose <=> D-Fructose 6-phosphate. ATP + D-Fructose <=> ADP + D-Fructose 6-phosphate (R00760, EC 2.7.1.4). Catalysed by fructokinase: mak (RBB77_19545).
- Sucrose <=> D-Fructose. Sucrose + H2O <=> D-Fructose + D-Glucose (R00801, EC 3.2.1.20). Catalysed by alpha-glucosidase: RBB77_21085, RBB77_21090, RBB77_21625.
- (S)-3-Methyl-2-oxopentanoic acid + Enzyme N6-(lipoyl)lysine <=> [Dihydrolipoyllysine-residue (2-methylpropanoyl)transferase] S-(2-methylbutanoyl)dihydrolipoyllysine + CO2 (R04225, EC 1.2.4.4). Catalysed by 2-oxoisovalerate dehydrogenase E1 component: RBB77_13570.
- Prephytoene diphosphate <=> all-trans-Phytoene + Diphosphate (R07270, EC 2.5.1.32). Catalysed by 15-cis-phytoene synthase: RBB77_13885.
- Enzyme N6-(dihydrolipoyl)lysine + NAD+ <=> Enzyme N6-(lipoyl)lysine + NADH + H+ (R07618, EC 1.8.1.4). Catalysed by dihydrolipoyl dehydrogenase: lpdA.

[Other genes on the map]
- plsX (RBB77_04175): phosphate acyltransferase [K03621; EC 2.3.1.274]

[Modules complete in this genome]
- Valine/isoleucine biosynthesis, pyruvate => valine / 2-oxobutanoate => isoleucine (M00019)
- Cysteine biosynthesis, serine => cysteine (M00021)
- Trehalose biosynthesis, D-glucose-1P => trehalose (M00565)
- Leucine biosynthesis, 2-oxoisovalerate => 2-oxoisocaproate (M00432)
- dTDP-L-Rha biosynthesis, Glc-1P => dTDP-L-Rha (M00793)
- Ornithine-ammonia cycle (M00978)
